One subsystem of Generated by homology with MetaCyc database (JunGeng/Microbiota-D3), a genome-scale metabolic model of Ruminococcus sp. 5: 3 reactions and 1 gene.

reaction | equation | compartment | EC | gene rule | PMID
neoagarohexaose 1,3-alpha-3,6-anhydro-L-galactosidase | neoagarohexaose + H2O => 3,6-anhydro-alpha-L-galactopyranose + agaropentaose | system | 3.2.1.159 | WP_008705838.1 | 21332624
neoagarotetraose 1,3-alpha-3,6-anhydro-L-galactosidase | neoagarotetraose + H2O => 3,6-anhydro-alpha-L-galactopyranose + agarotriose | system | 3.2.1.159 | WP_008705838.1 | 21332624
neoagarobiose 1,3-alpha-3,6-anhydro-L-galactosidase | neoagarobiose + H2O => 3,6-anhydro-alpha-L-galactopyranose + Galactose | system | 3.2.1.159 | WP_008705838.1 | 21332624

Subsystem: porphyran degradation